# Metabolic pathways - Amycolatopsis sp. cg5 (part 1 of 2)
KEGG pathway amyo01100
Organism: Amycolatopsis sp. cg5
Derived from the reference map by orthology, which does not show that the pathway is active here.
Only part of this genome's gene assignments is listed here.
Class: Pathway map

## Ornithine-ammonia cycle (module M00978, complete in this genome)
(1) Ammonia <=> L-Glutamine. Reaction R00253.
(2) L-Glutamine <=> Carbamoyl phosphate. 2 ATP + L-Glutamine + HCO3- + H2O <=> 2 ADP + Orthophosphate + L-Glutamate + Carbamoyl phosphate (R00575, EC 6.3.5.5). Catalysed by carbamoyl-phosphate synthase large subunit: carB (AB5J62_26465); carbamoyl-phosphate synthase small subunit: carA (AB5J62_26470).
(3) Carbamoyl phosphate <=> L-Citrulline. Carbamoyl phosphate + L-Ornithine <=> Orthophosphate + L-Citrulline (R01398, EC 2.1.3.3). Catalysed by ornithine carbamoyltransferase: argF (AB5J62_13915).
(4) L-Citrulline <=> N-(L-Arginino)succinate. ATP + L-Citrulline + L-Aspartate <=> AMP + Diphosphate + N-(L-Arginino)succinate (R01954, EC 6.3.4.5). Catalysed by argininosuccinate synthase: argG (AB5J62_18135).
(5) N-(L-Arginino)succinate <=> L-Arginine. N-(L-Arginino)succinate <=> Fumarate + L-Arginine (R01086, EC 4.3.2.1). Catalysed by argininosuccinate lyase: argH (AB5J62_13925).
(6) L-Arginine <=> CO2 + Ammonia. L-Arginine + 2 H2O <=> L-Ornithine + CO2 + 2 Ammonia (R13308, EC 3.5.3.27). Catalysed by arginine dihydrolase: ddaH (AB5J62_01780).

## UDP-GlcNAc biosynthesis, prokaryotes, Fru-6P => UDP-GlcNAc (module M00909, complete in this genome)
(1) D-Fructose 6-phosphate <=> D-Glucosamine 6-phosphate. Reaction R00768.
(2) D-Glucosamine 6-phosphate <=> alpha-D-Glucosamine 1-phosphate. Reaction R02060.
(3) alpha-D-Glucosamine 1-phosphate <=> N-Acetyl-alpha-D-glucosamine 1-phosphate. Acetyl-CoA + alpha-D-Glucosamine 1-phosphate <=> CoA + N-Acetyl-alpha-D-glucosamine 1-phosphate (R05332, EC 2.3.1.157). Catalysed by bifunctional UDP-N-acetylglucosamine pyrophosphorylase / glucosamine-1-phosphate N-acetyltransferase: glmU (AB5J62_36995).
(4) N-Acetyl-alpha-D-glucosamine 1-phosphate <=> UDP-N-acetyl-alpha-D-glucosamine. UTP + N-Acetyl-alpha-D-glucosamine 1-phosphate <=> Diphosphate + UDP-N-acetyl-alpha-D-glucosamine (R00416, EC 2.7.7.23). Catalysed by bifunctional UDP-N-acetylglucosamine pyrophosphorylase / glucosamine-1-phosphate N-acetyltransferase: glmU.

## Siroheme biosynthesis, glutamyl-tRNA => siroheme (module M00846, partly present)
(1) L-Glutamyl-tRNA(Glu) <=> (S)-4-Amino-5-oxopentanoate. Reaction R04109.
(2) (S)-4-Amino-5-oxopentanoate <=> 5-Aminolevulinate. Reaction R02272.
(3) 5-Aminolevulinate <=> Porphobilinogen. 2 5-Aminolevulinate <=> Porphobilinogen + 2 H2O (R00036, EC 4.2.1.24). Catalysed by porphobilinogen synthase: hemB (AB5J62_01430).
(4) Porphobilinogen <=> Hydroxymethylbilane. 4 Porphobilinogen + H2O <=> Hydroxymethylbilane + 4 Ammonia (R00084, EC 2.5.1.61). Catalysed by hydroxymethylbilane synthase: hemC (AB5J62_01415).
(5) Hydroxymethylbilane <=> Uroporphyrinogen III. Reaction R03165.
(6) Uroporphyrinogen III <=> Precorrin 2. 2 S-Adenosyl-L-methionine + Uroporphyrinogen III <=> 2 S-Adenosyl-L-homocysteine + Precorrin 2 (R03194, EC 2.1.1.107). Catalysed by uroporphyrin-III C-methyltransferase / precorrin-2 dehydrogenase / sirohydrochlorin ferrochelatase: cobA (AB5J62_17375).
(7) Precorrin 2 <=> Sirohydrochlorin. Precorrin 2 + NAD+ <=> Sirohydrochlorin + NADH + H+ (R03947, EC 1.3.1.76). Catalysed by uroporphyrin-III C-methyltransferase / precorrin-2 dehydrogenase / sirohydrochlorin ferrochelatase: cobA.
(8) Sirohydrochlorin <=> Siroheme. Siroheme + 2 H+ <=> Fe2+ + Sirohydrochlorin (R02864, EC 4.99.1.4). Catalysed by uroporphyrin-III C-methyltransferase / precorrin-2 dehydrogenase / sirohydrochlorin ferrochelatase: cobA.

## Histidine degradation, histidine => N-formiminoglutamate => glutamate (module M00045, partly present)
(1) L-Histidine <=> Urocanate. L-Histidine <=> Urocanate + Ammonia (R01168, EC 4.3.1.3). Catalysed by histidine ammonia-lyase: hutH (AB5J62_05435).
(2) Urocanate <=> 4-Imidazolone-5-propanoate. 4-Imidazolone-5-propanoate <=> Urocanate + H2O (R02914, EC 4.2.1.49). Catalysed by urocanate hydratase: hutU (AB5J62_05440).
(3) 4-Imidazolone-5-propanoate <=> N-Formimino-L-glutamate. 4-Imidazolone-5-propanoate + H2O <=> N-Formimino-L-glutamate (R02288, EC 3.5.2.7). Catalysed by imidazolonepropionase: hutI (AB5J62_05455).
(4) N-Formimino-L-glutamate <=> N-Formyl-L-glutamate. Reaction R02286.
(5) N-Formyl-L-glutamate <=> L-Glutamate. Reaction R00525.

## Glycine cleavage system (module M00621, partly present)
(1) Glycine + Lipoylprotein <=> [Protein]-S8-aminomethyldihydrolipoyllysine + CO2. Reaction R03425.
(2) [Protein]-S8-aminomethyldihydrolipoyllysine + Tetrahydrofolate <=> Dihydrolipoylprotein + 5,10-Methylenetetrahydrofolate + Ammonia (R04125, EC 2.1.2.10). Catalysed by glycine cleavage system T protein (aminomethyltransferase): gcvT (AB5J62_31760).
(3) Dihydrolipoylprotein <=> Lipoylprotein. Dihydrolipoylprotein + NAD+ <=> Lipoylprotein + NADH + H+ (R03815, EC 1.8.1.4). Catalysed by dihydrolipoyl dehydrogenase: lpdA (AB5J62_08885), lpdA (AB5J62_29530).
(4) From the substrate of step 2: Glycine + Tetrahydrofolate <=> Ammonia + 5,10-Methylenetetrahydrofolate. Glycine + Tetrahydrofolate + NAD+ <=> 5,10-Methylenetetrahydrofolate + Ammonia + CO2 + NADH + H+ (R01221, EC 1.4.1.27). Catalysed by dihydrolipoyl dehydrogenase: lpdA; glycine cleavage system T protein (aminomethyltransferase): gcvT.

## Serine biosynthesis, glycerate-3P => serine (module M00020, partly present)
(1) 3-Phospho-D-glycerate <=> 3-Phosphonooxypyruvate. Reaction R01513.
(2) 3-Phosphonooxypyruvate <=> O-Phospho-L-serine. O-Phospho-L-serine + 2-Oxoglutarate <=> 3-Phosphonooxypyruvate + L-Glutamate (R04173, EC 2.6.1.52). Catalysed by phosphoserine aminotransferase: serC (AB5J62_38195).
(3) O-Phospho-L-serine <=> L-Serine. O-Phospho-L-serine + H2O <=> L-Serine + Orthophosphate (R00582, EC 3.1.3.3). Catalysed by phosphoserine phosphatase: serB (AB5J62_34360).

## GABA (gamma-Aminobutyrate) shunt (module M00027, partly present)
(1) L-Glutamate <=> 4-Aminobutanoate. L-Glutamate <=> 4-Aminobutanoate + CO2 (R00261, EC 4.1.1.15). Catalysed by glutamate decarboxylase: AB5J62_40050.
(2) 4-Aminobutanoate <=> Succinate semialdehyde. 4-Aminobutanoate + 2-Oxoglutarate <=> Succinate semialdehyde + L-Glutamate (R01648, EC 2.6.1.19). Catalysed by 4-aminobutyrate aminotransferase / (S)-3-amino-2-methylpropionate transaminase / 5-aminovalerate transaminase: gabT (AB5J62_04965).
(3) Succinate semialdehyde <=> Succinate. Reaction R00713 or R00714.

## Methionine degradation (module M00035, partly present)
(1) L-Methionine <=> S-Adenosyl-L-methionine. Orthophosphate + Diphosphate + S-Adenosyl-L-methionine <=> ATP + L-Methionine + H2O (R00177, EC 2.5.1.6). Catalysed by S-adenosylmethionine synthetase: metK (AB5J62_24420), metK (AB5J62_26435).
(2) S-Adenosyl-L-methionine <=> S-Adenosyl-L-homocysteine. Reaction R04858.
(3) S-Adenosyl-L-homocysteine <=> L-Homocysteine. S-Adenosyl-L-homocysteine + H2O <=> Adenosine + L-Homocysteine (R00192, EC 3.13.2.1). Catalysed by adenosylhomocysteinase: ahcY (AB5J62_18715), ahcY (AB5J62_35915).
(4) L-Serine + L-Homocysteine <=> L-Cystathionine. Reaction R01290.

## Pentose phosphate pathway, oxidative phase, glucose-6P => ribulose-5P (module M00006, partly present)
(1) beta-D-Glucose 6-phosphate <=> D-Glucono-1,5-lactone 6-phosphate. Reaction R02736 or R10907.
(2) D-Glucono-1,5-lactone 6-phosphate <=> 6-Phospho-D-gluconate. Reaction R02035.
(3) 6-Phospho-D-gluconate <=> D-Ribulose 5-phosphate. 6-Phospho-D-gluconate + NADP+ <=> D-Ribulose 5-phosphate + CO2 + NADPH + H+ (R01528, EC 1.1.1.44). Catalysed by 6-phosphogluconate dehydrogenase: gndA (AB5J62_01025), gnd (AB5J62_43255). Alternatively: 6-Phospho-D-gluconate + NAD+ <=> D-Ribulose 5-phosphate + CO2 + NADH + H+ (R10221, EC 1.1.1.343). Catalysed by 6-phosphogluconate dehydrogenase: gndA, gnd.

## Further reactions
  (R)-Methylmalonyl-CoA <=> Succinyl-CoA (R00833, EC 5.4.99.2). Catalysed by methylmalonyl-CoA mutase: scpA (AB5J62_03615).
  Long-chain trans-2-enoyl-[acyl-carrier protein] => Long-chain acyl-[acyl-carrier protein]. Long-chain acyl-[acyl-carrier protein] + NAD+ <=> Long-chain trans-2-enoyl-[acyl-carrier protein] + NADH + H+ (R13261, EC 1.3.1.118). Catalysed by meromycolic acid enoyl-[acyl-carrier protein] reductase: fabI (AB5J62_22060).
  Very-long-chain trans-2-enoyl-[acyl-carrier protein] => Very-long-chain acyl-[acyl-carrier protein]. Very-long-chain acyl-[acyl-carrier protein] + NAD+ <=> Very-long-chain trans-2-enoyl-[acyl-carrier protein] + NADH + H+ (R13265, EC 1.3.1.118). Catalysed by meromycolic acid enoyl-[acyl-carrier protein] reductase: fabI.
  Ultra-long-chain mono-unsaturated trans-2-enoyl-[acyl-carrier protein] <=> Ultra-long-chain mono-unsaturated acyl-[acyl-carrier protein]. Ultra-long-chain mono-unsaturated acyl-[acyl-carrier protein] + NAD+ <=> Ultra-long-chain mono-unsaturated trans-2-enoyl-[acyl-carrier protein] + NADH + H+ (R13269, EC 1.3.1.118). Catalysed by meromycolic acid enoyl-[acyl-carrier protein] reductase: fabI.
  Ultra-long-chain di-unsaturated trans-2-enoyl-[acyl-carrier protein] <=> Ultra-long-chain di-unsaturated acyl-[acyl-carrier protein]. Ultra-long-chain di-unsaturated acyl-[acyl-carrier protein] + NAD+ <=> Ultra-long-chain di-unsaturated trans-2-enoyl-[acyl-carrier protein] + NADH + H+ (R13273, EC 1.3.1.118). Catalysed by meromycolic acid enoyl-[acyl-carrier protein] reductase: fabI.
  4-Hydroxy-2-oxopentanoate <=> Pyruvate + Acetaldehyde. Acetaldehyde + Pyruvate <=> 4-Hydroxy-2-oxopentanoate (R00750, EC 4.1.3.39). Catalysed by 4-hydroxy 2-oxovalerate aldolase: dmpG (AB5J62_06465).
  Succinate <=> Succinyl-CoA. ATP + Succinate + CoA <=> ADP + Orthophosphate + Succinyl-CoA (R00405, EC 6.2.1.5). Catalysed by succinyl-CoA synthetase alpha subunit: sucD (AB5J62_02990); succinyl-CoA synthetase beta subunit: sucC (AB5J62_02995).
  2-Oxoglutarate <=> L-Glutamate. L-Glutamate + NADP+ + H2O <=> 2-Oxoglutarate + Ammonia + NADPH + H+ (R00248, EC 1.4.1.13). Catalysed by glutamate synthase (NADPH) large chain: gltB (AB5J62_08275), gltB (AB5J62_28795).
  3-Phospho-D-glyceroyl phosphate <=> D-Glyceraldehyde 3-phosphate. D-Glyceraldehyde 3-phosphate + Orthophosphate + NAD+ <=> 3-Phospho-D-glyceroyl phosphate + NADH + H+ (R01061, EC 1.2.1.12). Catalysed by glyceraldehyde 3-phosphate dehydrogenase (phosphorylating): gap (AB5J62_25885).
  D-Glyceraldehyde 3-phosphate <=> Glycerone phosphate (R01015, EC 5.3.1.1). Catalysed by triosephosphate isomerase (TIM): tpiA (AB5J62_25875).
  D-Fructose 1,6-bisphosphate <=> D-Fructose 6-phosphate. D-Fructose 1,6-bisphosphate + H2O <=> D-Fructose 6-phosphate + Orthophosphate (R00762, EC 3.1.3.11). Catalysed by fructose-1,6-bisphosphatase II: glpX (AB5J62_36285).
  7,8-Dihydroneopterin <=> 6-(Hydroxymethyl)-7,8-dihydropterin. 7,8-Dihydroneopterin <=> Glycolaldehyde + 6-(Hydroxymethyl)-7,8-dihydropterin (R03504, EC 4.1.2.25). Catalysed by 7,8-dihydroneopterin aldolase/epimerase/oxygenase: folB (AB5J62_39575).
  6-(Hydroxymethyl)-7,8-dihydropterin <=> Dihydropteroate. 6-(Hydroxymethyl)-7,8-dihydropterin + 4-Aminobenzoate <=> Dihydropteroate + H2O (R03066, EC 2.5.1.15). Catalysed by dihydropteroate synthase: folP (AB5J62_39580).
  6-Hydroxymethyl-7,8-dihydropterin diphosphate <=> Dihydropteroate. 6-Hydroxymethyl-7,8-dihydropterin diphosphate + 4-Aminobenzoate <=> Diphosphate + Dihydropteroate (R03067, EC 2.5.1.15). Catalysed by dihydropteroate synthase: folP.
  5-Phospho-alpha-D-ribose 1-diphosphate + L-Glutamine <=> 5-Phosphoribosylamine. 5-Phosphoribosylamine + Diphosphate + L-Glutamate <=> L-Glutamine + 5-Phospho-alpha-D-ribose 1-diphosphate + H2O (R01072, EC 2.4.2.14). Catalysed by amidophosphoribosyltransferase: purF (AB5J62_41490).
  5'-Phosphoribosyl-N-formylglycinamide <=> 2-(Formamido)-N1-(5'-phosphoribosyl)acetamidine. ATP + 5'-Phosphoribosyl-N-formylglycinamide + L-Glutamine + H2O <=> ADP + Orthophosphate + 2-(Formamido)-N1-(5'-phosphoribosyl)acetamidine + L-Glutamate (R04463, EC 6.3.5.3). Catalysed by phosphoribosylformylglycinamidine synthase subunit PurL: purL (AB5J62_41410).
  2-(Formamido)-N1-(5'-phosphoribosyl)acetamidine <=> Aminoimidazole ribotide. ATP + 2-(Formamido)-N1-(5'-phosphoribosyl)acetamidine <=> ADP + Orthophosphate + Aminoimidazole ribotide (R04208, EC 6.3.3.1). Catalysed by phosphoribosylformylglycinamidine cyclo-ligase: purM (AB5J62_41495).
  1-(5'-Phosphoribosyl)-5-amino-4-imidazolecarboxamide <=> 1-(5'-Phosphoribosyl)-5-formamido-4-imidazolecarboxamide. 10-Formyltetrahydrofolate + 1-(5'-Phosphoribosyl)-5-amino-4-imidazolecarboxamide <=> Tetrahydrofolate + 1-(5'-Phosphoribosyl)-5-formamido-4-imidazolecarboxamide (R04560, EC 2.1.2.3). Catalysed by phosphoribosylaminoimidazolecarboxamide formyltransferase / IMP cyclohydrolase: purH (AB5J62_02965).
  1-(5'-Phosphoribosyl)-5-formamido-4-imidazolecarboxamide <=> IMP. IMP + H2O <=> 1-(5'-Phosphoribosyl)-5-formamido-4-imidazolecarboxamide (R01127, EC 3.5.4.10). Catalysed by phosphoribosylaminoimidazolecarboxamide formyltransferase / IMP cyclohydrolase: purH.
  Pyruvate <=> (S)-2-Acetolactate. (S)-2-Acetolactate + CO2 <=> 2 Pyruvate (R00226, EC 2.2.1.6). Catalysed by acetolactate synthase I/III small subunit: ilvN (AB5J62_32600).
  2-Oxobutanoate <=> (S)-2-Aceto-2-hydroxybutanoate. Pyruvate + 2-Oxobutanoate <=> (S)-2-Aceto-2-hydroxybutanoate + CO2 (R08648, EC 2.2.1.6). Catalysed by acetolactate synthase I/III small subunit: ilvN.
  alpha-D-Glucose <=> alpha-D-Glucose 6-phosphate. Polyphosphate + alpha-D-Glucose <=> Polyphosphate + alpha-D-Glucose 6-phosphate (R02189, EC 2.7.1.63). Catalysed by polyphosphate glucokinase: ppgK (AB5J62_27230).
  Phosphoenolpyruvate <=> Pyruvate. ATP + Pyruvate <=> ADP + Phosphoenolpyruvate (R00200, EC 2.7.1.40). Catalysed by pyruvate kinase: pyk (AB5J62_28000).
  5-Aminopentanoate <=> 5-Oxopentanoate. 5-Aminopentanoate + 2-Oxoglutarate <=> 5-Oxopentanoate + L-Glutamate (R02274, EC 2.6.1.48). Catalysed by 4-aminobutyrate aminotransferase / (S)-3-amino-2-methylpropionate transaminase / 5-aminovalerate transaminase: gabT.
  (S)-2-Hydroxyglutarate <=> 2-Oxoglutarate. (S)-2-Hydroxyglutarate + Quinone <=> 2-Oxoglutarate + Hydroquinone (R12217, EC 1.1.5.13). Catalysed by (S)-2-hydroxyglutarate dehydrogenase: lhgO (AB5J62_00150).
  L-Histidinol <=> L-Histidinal. L-Histidinol + NAD+ <=> L-Histidinal + NADH + H+ (R03012, EC 1.1.1.23). Catalysed by histidinol dehydrogenase: hisD (AB5J62_29090).
  L-Histidinal <=> L-Histidine. L-Histidinal + H2O + NAD+ <=> L-Histidine + NADH + H+ (R01163, EC 1.1.1.23). Catalysed by histidinol dehydrogenase: hisD.
  L-Glutamate <=> L-Glutamyl-tRNA(Glu). tRNA(Glu) + L-Glutamate + ATP <=> L-Glutamyl-tRNA(Glu) + Diphosphate + AMP (R05578, EC 6.1.1.17). Catalysed by glutamyl-tRNA synthetase: gltX (AB5J62_32505).
  Uroporphyrinogen III <=> Coproporphyrinogen III. Uroporphyrinogen III <=> Coproporphyrinogen III + 4 CO2 (R03197, EC 4.1.1.37). Catalysed by uroporphyrinogen decarboxylase: hemE (AB5J62_27010).
  (2S,4S)-4-Hydroxy-2,3,4,5-tetrahydrodipicolinate <=> 2,3,4,5-Tetrahydrodipicolinate. 2,3,4,5-Tetrahydrodipicolinate + NAD+ + H2O <=> (2S,4S)-4-Hydroxy-2,3,4,5-tetrahydrodipicolinate + NADH + H+ (R04198, EC 1.17.1.8). Catalysed by 4-hydroxy-tetrahydrodipicolinate reductase: dapB (AB5J62_11695).
  (2S,4S)-4-Hydroxy-2,3,4,5-tetrahydrodipicolinate <=> 2,3,4,5-Tetrahydrodipicolinate. 2,3,4,5-Tetrahydrodipicolinate + NADP+ + H2O <=> (2S,4S)-4-Hydroxy-2,3,4,5-tetrahydrodipicolinate + NADPH + H+ (R04199, EC 1.17.1.8). Catalysed by 4-hydroxy-tetrahydrodipicolinate reductase: dapB.
  LL-2,6-Diaminoheptanedioate <=> meso-2,6-Diaminoheptanedioate (R02735, EC 5.1.1.7). Catalysed by diaminopimelate epimerase: dapF (AB5J62_28410).
  2,3,4,5-Tetrahydrodipicolinate <=> N-Succinyl-2-L-amino-6-oxoheptanedioate. Succinyl-CoA + 2,3,4,5-Tetrahydrodipicolinate + H2O <=> CoA + N-Succinyl-2-L-amino-6-oxoheptanedioate (R04365, EC 2.3.1.117). Catalysed by 2,3,4,5-tetrahydropyridine-2,6-dicarboxylate N-succinyltransferase: dapD (AB5J62_04125).
  Phenylacetic acid <=> Phenylacetyl-CoA. ATP + Phenylacetic acid + CoA <=> AMP + Diphosphate + Phenylacetyl-CoA (R02539, EC 6.2.1.30). Catalysed by phenylacetate-CoA ligase: paaK (AB5J62_08050).
  Phenylacetyl-CoA <=> 2-(1,2-Epoxy-1,2-dihydrophenyl)acetyl-CoA. Phenylacetyl-CoA + Oxygen + NADPH + H+ <=> 2-(1,2-Epoxy-1,2-dihydrophenyl)acetyl-CoA + H2O + NADP+ (R09838, EC 1.14.13.149). Catalysed by ring-1,2-phenylacetyl-CoA epoxidase subunit PaaD: paaD (AB5J62_08085).
  Nicotinate D-ribonucleotide <=> Deamino-NAD+. ATP + Nicotinate D-ribonucleotide <=> Diphosphate + Deamino-NAD+ (R03005, EC 2.7.7.18). Catalysed by nicotinate-nucleotide adenylyltransferase: nadD (AB5J62_09745).
  (2S,3R)-3-Hydroxybutane-1,2,3-tricarboxylate <=> Succinate. (2S,3R)-3-Hydroxybutane-1,2,3-tricarboxylate <=> Pyruvate + Succinate (R00409, EC 4.1.3.30). Catalysed by isocitrate/methylisocitrate lyase: aceA (AB5J62_31415).
  4-Methyl-2-oxopentanoate + Thiamin diphosphate <=> 3-Methyl-1-hydroxybutyl-ThPP + CO2 (R07601, EC 1.2.4.4). Catalysed by 2-oxoisovalerate dehydrogenase E1 component subunit alpha: pdhA (AB5J62_29730), pdhA (AB5J62_42445).
  3-Methyl-1-hydroxybutyl-ThPP + Enzyme N6-(lipoyl)lysine <=> [Dihydrolipoyllysine-residue (2-methylpropanoyl)transferase] S-(3-methylbutanoyl)dihydrolipoyllysine + Thiamin diphosphate (R07602, EC 1.2.4.4). Catalysed by 2-oxoisovalerate dehydrogenase E1 component subunit alpha: pdhA.
  Enzyme N6-(dihydrolipoyl)lysine <=> Enzyme N6-(lipoyl)lysine. Enzyme N6-(dihydrolipoyl)lysine + NAD+ <=> Enzyme N6-(lipoyl)lysine + NADH + H+ (R07618, EC 1.8.1.4). Catalysed by dihydrolipoyl dehydrogenase: lpdA.
  2-C-Methyl-D-erythritol 2,4-cyclodiphosphate <=> 1-Hydroxy-2-methyl-2-butenyl 4-diphosphate. 2-C-Methyl-D-erythritol 2,4-cyclodiphosphate + 2 Reduced ferredoxin <=> 1-Hydroxy-2-methyl-2-butenyl 4-diphosphate + H2O + 2 Oxidized ferredoxin (R08689, EC 1.17.7.1). Catalysed by (E)-4-hydroxy-3-methylbut-2-enyl-diphosphate synthase: ispG (AB5J62_24610), ispG (AB5J62_30305).
  2-C-Methyl-D-erythritol 2,4-cyclodiphosphate <=> 1-Hydroxy-2-methyl-2-butenyl 4-diphosphate. 1-Hydroxy-2-methyl-2-butenyl 4-diphosphate + H2O + Oxidized flavodoxin <=> 2-C-Methyl-D-erythritol 2,4-cyclodiphosphate + Reduced flavodoxin (R10859, EC 1.17.7.3). Catalysed by (E)-4-hydroxy-3-methylbut-2-enyl-diphosphate synthase: ispG.
